One subsystem of Lactobacillus sp. UMNPBX10 (Tjmoutinho/Lactobacillus), a genome-scale metabolic model of Lactobacillus sp. UMNPBX10: 6 reactions and 3 genes.
The model file names no subsystems; reactions are grouped by the subsystem or pathway that their identifiers have in BiGG, VMH, KEGG or MetaCyc, so a group may be only a fragment of its pathway.

1. D-erythrose 4-phosphate:NAD+ oxidoreductase, EC 1.2.1.72
   H2O + NAD + D-Erythrose4-phosphate => NADH + 2 H+ + 4-Phosphoerythronate  (cytosol)
   Genes: 2042037_._3_._peg_._1265

2. ATP:pyridoxal 5'-phosphotransferase, EC 2.7.1.35
   ATP + Pyridoxal <=> ADP + Pyridoxal phosphate + H+  (cytosol)
   Genes: 2042037_._3_._peg_._1840

3. O-Phospho-4-hydroxy-L-threonine phospho-lyase (adding water), EC 4.2.3.1
   H2O + 4-(Phosphonooxy)-threonine => Phosphate + 4-Hydroxy-L-threonine  (cytosol)
   Genes: 2042037_._3_._peg_._1838

4. ATP:pyridoxine 5'-phosphotransferase, EC 2.7.1.-, 2.7.1.35
   ATP + Pyridoxol <=> ADP + H+ + Pyridoxine phosphate  (cytosol)
   Genes: 2042037_._3_._peg_._1840

5. ATP:pyridoxal 5'-phosphotransferase, EC 2.7.1.35
   ATP + PM <=> ADP + H+ + Pyridoxamine phosphate  (cytosol)
   Genes: 2042037_._3_._peg_._1840

6. Pyridoxal 5-phosphate synthase
   L-Glutamine + Glyceraldehyde3-phosphate + D-Ribulose5-phosphate => 3 H2O + Phosphate + Pyridoxal phosphate + L-Glutamate + H+  (cytosol)

Genes: 2042037_._3_._peg_._1265, 2042037_._3_._peg_._1840, 2042037_._3_._peg_._1838

Subsystem: Vitamin B6 metabolism